Organism: Homo sapiens
Category: Metabolic

## Reactions
1. NADH + Dihydroxyacetone phosphate + Hydrogen Ion => NAD + Glycerol 3-phosphate; enzyme: Glycerol-3-phosphate dehydrogenase [NAD(+)], cytoplasmic (GPD1)
2. Eicosanoyl-CoA + Glycerol 3-phosphate => Coenzyme A + LPA(20:0/0:0); enzyme: Glycerol-3-phosphate acyltransferase 1, mitochondrial (GPAM)
3. LPA(20:0/0:0) + Docosanoyl-CoA => Coenzyme A + PA(20:0/22:0); enzyme: 1-acyl-sn-glycerol-3-phosphate acyltransferase alpha (AGPAT1)
4. Water + PA(20:0/22:0) => Phosphate + DG(20:0/22:0/0:0); enzyme: Phosphatidate phosphatase LPIN1 (LPIN1)
5. Anteisotridecanoyl-CoA + DG(20:0/22:0/0:0) => Coenzyme A + TG(20:0/22:0/a-13:0); enzyme: Diacylglycerol O-acyltransferase 1 (DGAT1)

## Linked pathways
Glycolysis via Dihydroxyacetone phosphate

## Proteins
Glycerol-3-phosphate acyltransferase 1, mitochondrial (GPAM, Q9HCL2); Glycerol-3-phosphate dehydrogenase [NAD(+)], cytoplasmic (GPD1, P21695); 1-acyl-sn-glycerol-3-phosphate acyltransferase alpha (AGPAT1, Q99943); Diacylglycerol O-acyltransferase 1 (DGAT1, O75907); Phosphatidate phosphatase LPIN1 (LPIN1, Q14693)

## Metabolites
Anteisotridecanoyl-CoA; Coenzyme A; DG(20:0/22:0/0:0); Dihydroxyacetone phosphate; Docosanoyl-CoA; Eicosanoyl-CoA; Glycerol 3-phosphate; Hydrogen Ion; LPA(20:0/0:0); NAD; NADH; PA(20:0/22:0); Phosphate; TG(20:0/22:0/a-13:0); Water

## Description
A triglyceride (TG, triacylglycerol, TAG, or triacylglyceride) is an ester derived from glycerol and three fatty acids. Triglycerides are the main constituents of body fat in humans and other animals, as well as vegetable fat. They are also present in the blood to enable the bidirectional transference of adipose fat and blood glucose from the liver, and are a major component of human skin oils. (Wikipedia) De novo biosynthesis of triglycerides is also known as the phosphatidic acid pathway, and it is mainly associated with the liver and adipose tissue. All membrane-localized enzymes are coloured dark green in the image. First, dihydroxyacetone phosphate (or glycerone phosphate) from glycolysis is used by the cytosolic enzyme glycerol-3-phosphate dehydrogenase [NAD(+)] to synthesize sn-glycerol 3-phosphate. Second, the mitochondrial outer membrane enzyme glycerol-3-phosphate acyltransferase esterifies an acyl-group to the sn-1 position of sn-glycerol 3-phosphate to form 1-acyl-sn-glycerol 3-phosphate (lysophosphatidic acid or LPA). The next three steps are localized to the endoplasmic reticulum membrane. The enzyme 1-acyl-sn-glycerol-3-phosphate acyltransferase converts LPA into phosphatidic acid (1,2-diacyl-sn-glycerol 3-phosphate) by esterifying an acyl-group to the sn-2 position of the glycerol backbone. Next, magnesium-dependent phosphatidate phosphatase catalyzes the conversion of phosphatidic acid into diacylglycerol. Last, the enzyme diacylglycerol O-acyltransferase synthesizes triacylglycerol from diacylglycerol and a fatty acyl-CoA.

## References
PMID 18238778, PMID 21873652, PMID 16214399, PMID 8944226, PMID 24549054, PMID 7772607, PMID 14702039, PMID 17974005

Pathway: De Novo Triacylglycerol Biosynthesis TG(20:0/22:0/a-13:0) (SMP0033875, PW034777)